One subsystem of AGORA2 Staphylococcus aureus CN79, a genome-scale metabolic model of Staphylococcus aureus CN79, version 2.01: 6 reactions and 5 genes.

- Dimethylallyl diphosphate + Isopentenyl diphosphate → Geranyl diphosphate + Diphosphate in the cytosol. Dimethylallyltranstransferase (EC 2.5.1.1), encoded by unknown genes and CN79_RS11430.
- Geranyl diphosphate + Isopentenyl diphosphate → Farnesyl diphosphate + Diphosphate in the cytosol. Geranyltranstransferase (EC 2.5.1.10), encoded by unknown gene and CN79_RS11430 and unknown genes.
- 2 Farnesyl diphosphate → Dehydrosqualene + 2 Diphosphate in the cytosol. farnesyl-diphosphate:farnesyl-diphosphate farnesyltransferase (4,4-diapophytoene forming), encoded by CN79_RS16500.
- Farnesyl diphosphate + Isopentenyl diphosphate → 2-trans,6-trans,10-trans-geranylgeranyl diphosphate(3-) + Diphosphate in the cytosol. Farnesyltranstransferase (EC 2.5.1.29), encoded by CN79_RS11175 or CN79_RS11185.
- Farnesyl diphosphate + Isopentenyl diphosphate → Diphosphate + trans,trans,cis-Geranylgeranyl diphosphate in the cytosol. Farnesyltranstransferase (Trans, Trans, Cis-Geranylgeranyl Diphosphate-Generating) (EC 2.5.1.-), encoded by CN79_RS10120.
- CoA + (R)-mevalonate + 2 NADP+ ⇌ 2 H+ + Hydroxymethylglutaryl-CoA + 2 NADPH in the cytosol. (R)-Mevalonate:NADP+ Oxidoreductase (Coa Acylating) (EC 1.1.1.34), no gene assigned.

Subsystem: Cholesterol metabolism